EMBL GEMs Curtobacterium flaccumfaciens UCD AKU: Alternate Carbon Metabolism
Organism: Curtobacterium flaccumfaciens UCD AKU
70 reactions and 63 genes.
The model file names no subsystems; reactions are grouped by the subsystem or pathway that their identifiers have in BiGG, VMH, KEGG or MetaCyc, so a group may be only a fragment of its pathway.

1. 2hh24dd hydratase (2HH24DDH1)
   H2O + 2-Hydroxyhepta-2-4-dienedioate -> 2,4-Dihydroxyhept-2-enedioate  (cytosol)
   Genes: WP_017888223.1

2. 2,4-dihydroxyhept-2-ene-1,7-dioic acid aldolase (DHEDAA), EC 4.1.2.52
   2,4-Dihydroxyhept-2-enedioate -> Pyruvate + Succinic semialdehyde  (cytosol)

3. Aldehyde dehydrogenase (phenylacetaldehyde, NAD) (ALDD19xr), EC 1.2.1.5
   H2O + NAD+ + Phenylacetaldehyde <-> 2 H+ + NADH + Phenylacetic acid  (cytosol)
   Genes: WP_017887386.1

4. Aldehyde dehydrogenase (propanal, NADP) (ALDD3y)
   H2O + NADP+ + Propanal -> 2 H+ + NADPH + Propionate (n-C3:0)  (cytosol)
   Genes: WP_017887212.1

5. Acetate-CoA ligase (ADP-forming) (ACCOAL), EC 6.2.1.13
   ATP + CoA + Propionate (n-C3:0) -> ADP + Phosphate + Propanoyl-CoA  (cytosol)
   Genes: WP_017886824.1

6. Pyruvate synthase (POR3b)
   2-Oxobutanoate + CoA + Ferredoxin (oxidized form 4:2) <-> CO2 + H+ + Propanoyl-CoA + Ferredoxin (reduced form 4:2)  (cytosol)

7. 3-methyl-2-oxobutanoate dehydrogenase (ferredoxin) (VOR2b)
   3-Methyl-2-oxobutanoate + CoA + Ferredoxin (oxidized form 4:2) <-> CO2 + H+ + Isobutyryl-CoA + Ferredoxin (reduced form 4:2)  (cytosol)

8. Phosphate acetyltransferase (PTA2), EC 2.3.1.8
   Phosphate + Propanoyl-CoA -> CoA + Propanoyl phosphate  (cytosol)

9. Propionate kinase (PPAKr), EC 2.7.2.15
   ADP + Propanoyl phosphate <-> ATP + Propionate (n-C3:0)  (cytosol)
   Genes: WP_017888677.1 or WP_017888839.1

10. Allantoate amidohydrolase (ALLTAMH), EC 3.5.3.9
   Allantoate + 2 H+ + 2 H2O -> CO2 + 2 Ammonium + (-)-Ureidoglycolate  (cytosol)
   Genes: WP_017888493.1

11. N-acetyl-D-mannosamine kinase (AMANK), EC 2.7.1.60
   N-Acetyl-D-mannosamine + ATP -> N-Acetyl-D-mannosamine 6-phosphate + ADP + H+  (cytosol)

12. N-acetylmannosamine 6-phosphate epimerase (AMANAPEr), EC 5.1.3.9
   N-Acetyl-D-mannosamine 6-phosphate <-> N-Acetyl-D-glucosamine 6-phosphate  (cytosol)

13. N-acetylglucosamine-6-phosphate deacetylase (AGDC), EC 3.5.1.25
   N-Acetyl-D-glucosamine 6-phosphate + H2O -> Acetate + D-Glucosamine 6-phosphate  (cytosol)
   Genes: WP_017888115.1

14. Glucosamine-6-phosphate deaminase (G6PDA), EC 3.5.99.6
   D-Glucosamine 6-phosphate + H2O -> D-Fructose 6-phosphate + Ammonium  (cytosol)
   Genes: WP_017887917.1 or WP_017888121.1

15. Mannitol-1-phosphate 5-dehydrogenase (M1PD), EC 1.1.1.17
   D-Mannitol 1-phosphate + NAD+ <-> D-Fructose 6-phosphate + H+ + NADH  (cytosol)
   Genes: WP_017888730.1

16. Mannose-6-phosphate isomerase (MAN6PI), EC 5.3.1.8
   D-Mannose 6-phosphate <-> D-Fructose 6-phosphate  (cytosol)
   Genes: WP_017888798.1 or WP_081612374.1

17. L-fucose isomerase (ARABDI), EC 5.3.1.3
   D Arabinose <-> D-Ribulose  (cytosol)

18. L-arabinose isomerase (ARAI), EC 5.3.1.4
   L-Arabinose <-> L-Ribulose  (cytosol)
   Genes: WP_017888398.1

19. L-ribulokinase (L-ribulose) (RBK_L1), EC 2.7.1.16
   ATP + L-Ribulose -> ADP + H+ + L-Ribulose 5-phosphate  (cytosol)
   Genes: WP_017888396.1 or WP_017888450.1

20. L-ribulose-phosphate 4-epimerase (RBP4E), EC 5.1.3.4
   L-Ribulose 5-phosphate <-> D-Xylulose 5-phosphate  (cytosol)
   Genes: WP_017888397.1

21. Arginine deiminase (ARGDr), EC 3.5.3.6
   L-Arginine + H2O -> L-Citrulline + Ammonium  (cytosol)
   Genes: WP_017887693.1

22. 6-phospho-beta-glucosidase (BGLA1)
   H2O + 6pgg c -> D-Glucose 6-phosphate + D-Glucose  (cytosol)
   Genes: WP_031259364.1

23. Phosphoglucomutase (PGMT), EC 5.4.2.5
   D-Glucose 1-phosphate <-> D-Glucose 6-phosphate  (cytosol)
   Genes: WP_017885821.1 or WP_017886182.1 or WP_017887307.1

24. Alpha,alpha-trehalose-phosphate synthase (UDP-forming) (TRE6PS), EC 2.4.1.15
   D-Glucose 6-phosphate + UDPglucose -> H+ + Alpha,alpha'-Trehalose 6-phosphate + UDP  (cytosol)
   Genes: WP_017888838.1

25. Trehalose-phosphatase (TRE6PP), EC 3.1.3.12
   H2O + Alpha,alpha'-Trehalose 6-phosphate -> Phosphate + Trehalose  (cytosol)
   Genes: WP_017888839.1

26. Maltose trehalose isomerase (MTI), EC 5.4.99.16
   Trehalose <-> Maltose  (cytosol)
   Genes: WP_017887282.1 or WP_017887979.1

27. Xylose isomerase (XYLI2), EC 5.3.1.5
   D-Glucose <-> D-Fructose  (cytosol)
   Genes: WP_031259514.1

28. Hexokinase (D-fructose:ATP) (HEX7), EC 2.7.1.4
   ATP + D-Fructose -> ADP + D-Fructose 6-phosphate + H+  (cytosol)
   Genes: WP_017887445.1

29. Cytidine hydrolase (CYTDH), EC 3.2.2.8
   Cytidine + H2O -> Cytosine + D-Ribose  (cytosol)
   Genes: WP_081612305.1

30. Ribokinase (RBK), EC 2.7.1.15
   ATP + D-Ribose -> ADP + H+ + Alpha-D-Ribose 5-phosphate  (cytosol)
   Genes: WP_017887504.1

31. Beta-fructofuranosidase (FFSD), EC 3.2.1.26
   H2O + Sucrose 6-phosphate -> D-Fructose + D-Glucose 6-phosphate  (cytosol)
   Genes: WP_017887446.1

32. Fructose-1-phosphate kinase (FRUK), EC 2.7.1.56
   ATP + D-Fructose 1-phosphate -> ADP + D-Fructose 1,6-bisphosphate + H+  (cytosol)
   Genes: WP_017886358.1

33. A-galactosidase (melibiose) (GALS3), EC 3.2.1.22
   H2O + Melibiose -> D-Galactose + D-Glucose  (cytosol)
   Genes: WP_017885826.1 or WP_017886932.1 or WP_017888468.1

34. Galactokinase (GALKr), EC 2.7.1.6
   ATP + D-Galactose <-> ADP + Alpha-D-Galactose 1-phosphate + H+  (cytosol)
   Genes: WP_017888104.1 or WP_081612377.1

35. Galactitol-1-phosphate dehydrogenase (GLTPD), EC 1.1.1.251, 1.1.1.
   Galactitol 1-phosphate + NAD+ <-> H+ + NADH + D-Tagatose 6-phosphate  (cytosol)
   Genes: WP_017887324.1

36. Phosphofructokinase (PFK_2), EC 2.7.1.56
   ATP + D-Tagatose 6-phosphate -> ADP + H+ + D-Tagatose 1,6-biphosphate  (cytosol)
   Genes: WP_017887914.1

37. Tagatose-bisphosphate aldolase (TGBPA), EC 4.1.2.40
   D-Tagatose 1,6-biphosphate <-> Dihydroxyacetone phosphate + Glyceraldehyde 3-phosphate  (cytosol)

38. Glycerol-3-phosphate dehydrogenase (NADP) (G3PD2), EC 1.1.1.94
   Glycerol 3-phosphate + NADP+ <-> Dihydroxyacetone phosphate + H+ + NADPH  (cytosol)
   Genes: WP_031259730.1

39. Gluconokinase (GNK), EC 2.7.1.12
   ATP + D-Gluconate -> 6-Phospho-D-gluconate + ADP + H+  (cytosol)
   Genes: WP_017886770.1 or WP_017888168.1

40. Glucuronate isomerase (D-glucuronate) (GUI1), EC 5.3.1.12
   D-Glucuronate <-> D-Fructuronate  (cytosol)
   Genes: WP_017886766.1

41. Mannonate oxidoreductase (MANAO), EC 1.1.1.57
   D-Mannonate + NAD+ <-> D-Fructuronate + H+ + NADH  (cytosol)
   Genes: WP_017888360.1

42. Glucuronate isomerase (D-galacturonate) (GUI2), EC 5.3.1.12
   D-Galacturonate <-> D-Tagaturonate  (cytosol)
   Genes: WP_017886766.1

43. Hydroxypyruvate reductase (NADH) (HPYRRx), EC 1.1.1.81
   H+ + Hydroxypyruvate + NADH -> (R)-Glycerate + NAD+  (cytosol)
   Genes: WP_017886699.1

44. Hydroxypyruvate reductase (NADPH) (HPYRRy), EC 1.1.1.81
   H+ + Hydroxypyruvate + NADPH -> (R)-Glycerate + NADP+  (cytosol)
   Genes: WP_017886699.1

45. Ketoinositol reductase (INOSR)
   Myo-Inositol + NADP+ <-> H+ + NADPH + 2-Inosose  (cytosol)
   Genes: WP_017887099.1 or WP_017887102.1

46. B-galactosidase (LACZ), EC 3.2.1.23
   H2O + Lactose -> D-Galactose + D-Glucose  (cytosol)
   Genes: WP_017886407.1 or WP_017887607.1

47. B-galactosidase (LACZpp), EC 3.2.1.23
   H2O + Lactose -> D-Galactose + D-Glucose  (periplasm)

48. Lactaldehyde dehydrogenase (LCADi), EC 1.2.1.22
   H2O + L-Lactaldehyde + NAD+ -> 2 H+ + L-Lactate + NADH  (cytosol)
   Genes: WP_017887212.1 or WP_017887386.1

49. Maltodextrin glucosidase (maltoheptaose) (MLTG5), EC 3.2.1.20
   H2O + Maltoheptaose -> D-Glucose + Maltohexaose  (cytosol)
   Genes: WP_017886932.1

50. Maltodextrin glucosidase (maltohexaose) (MLTG4), EC 3.2.1.20
   H2O + Maltohexaose -> D-Glucose + Maltopentaose  (cytosol)
   Genes: WP_017886932.1

51. Maltodextrin glucosidase (maltopentaose) (MLTG3), EC 3.2.1.74
   H2O + Maltopentaose -> D-Glucose + Maltotetraose  (cytosol)
   Genes: WP_017886932.1

52. Maltodextrin glucosidase (maltotetraose) (MLTG2)
   H2O + Maltotetraose -> D-Glucose + Maltotriose  (cytosol)
   Genes: WP_017886932.1 or WP_031260386.1

53. Maltodextrin glucosidase (maltotriose) (MLTG1), EC 3.2.1.20
   H2O + Maltotriose -> D-Glucose + Maltose  (cytosol)
   Genes: WP_017886932.1 or WP_031260386.1

54. D-mannonate hydrolyase (MNNH), EC 4.2.1.8
   D-Mannonate -> 2-Dehydro-3-deoxy-D-gluconate + H2O  (cytosol)

55. Phosphoglycolate phosphatase (PGLYCP), EC 3.1.3.18
   2-Phosphoglycolate + H2O -> Glycolate + Phosphate  (cytosol)
   Genes: WP_017887511.1 or WP_017887755.1

56. Phosphomannomutase (PMANM), EC 5.4.2.8
   D-Mannose 1-phosphate <-> D-Mannose 6-phosphate  (cytosol)
   Genes: WP_017885498.1 or WP_017886353.1 or WP_017888752.1

57. Mannose 6-phosphate phosphatase (MN6PP)
   H2O + D-Mannose 6-phosphate -> D-Mannose + Phosphate  (cytosol)
   Genes: WP_017886927.1

58. Hexokinase (D-mannose:ATP) (HEX4), EC 2.7.1.7
   ATP + D-Mannose -> ADP + H+ + D-Mannose 6-phosphate  (cytosol)

59. Phosphopentomutase 2 (deoxyribose) (PPM2), EC 5.4.2.7
   2-Deoxy-D-ribose 1-phosphate <-> 2-Deoxy-D-ribose 5-phosphate  (cytosol)

60. Deoxyribose-phosphate aldolase (DRPA), EC 4.1.2.4
   2-Deoxy-D-ribose 5-phosphate -> Acetaldehyde + Glyceraldehyde 3-phosphate  (cytosol)
   Genes: WP_017887345.1

61. Aldehyde dehydrogenase (acetaldehyde, NAD) (ALDD2x), EC 1.2.1.5
   Acetaldehyde + H2O + NAD+ -> Acetate + 2 H+ + NADH  (cytosol)
   Genes: WP_017887212.1 or WP_017887386.1

62. Aldehyde dehydrogenase (acetaldehyde, NADP) (ALDD2y), EC 1.2.1.5
   Acetaldehyde + H2O + NADP+ -> Acetate + 2 H+ + NADPH  (cytosol)
   Genes: WP_017887212.1

63. Sucrose hydrolyzing enzyme (SUCR), EC 3.2.1.48
   H2O + Sucrose -> D-Fructose + D-Glucose  (cytosol)
   Genes: WP_017887446.1

64. UDPglucose 4-epimerase (UDPG4E), EC 5.1.3.2
   UDPglucose <-> UDPgalactose  (cytosol)
   Genes: WP_017886174.1 or WP_017887864.1 or WP_031260600.1

65. Uridine hydrolase (URIH), EC 3.2.2.3
   H2O + Uridine -> D-Ribose + Uracil  (cytosol)
   Genes: WP_081612305.1

66. Xylose isomerase (XYLI1), EC 5.3.1.5
   D-Xylose <-> D-Xylulose  (cytosol)
   Genes: WP_031259514.1

67. Xylulokinase (XYLK), EC 2.7.1.17
   ATP + D-Xylulose -> ADP + H+ + D-Xylulose 5-phosphate  (cytosol)
   Genes: WP_017886786.1

68. Glycerol-3-phosphatase (G3PT), EC 3.1.3.21
   Glycerol 3-phosphate + H2O -> Glycerol + Phosphate  (cytosol)
   Genes: WP_017887962.1

69. Glycerol dehydrogenase (GLYCDx), EC 1.1.1.6
   Glycerol + NAD+ -> Dihydroxyacetone + H+ + NADH  (cytosol)
   Genes: WP_017888058.1

70. Glycerol kinase (GLYK), EC 2.7.1.30
   ATP + Glycerol -> ADP + Glycerol 3-phosphate + H+  (cytosol)
   Genes: glpK [WP_017887334_1]